One subsystem of 16bestgem Ectocarpus sp6 SP, a genome-scale metabolic model of Ectocarpus: 5 reactions and 32 genes.

1. hexokinase
   D-glucopyranose + ATP -> D-glucopyranose 6-phosphate + ADP + H+  (cytosol)
   Genes: (Ecto_sp6_S_contig11_1385_1) or (Ecto_sp6_S_contig24_7495_1) or (Ecto_sp6_S_contig35_10386_1) or (Ecto_sp6_S_contig71_16266_1) or (Ecto_sp6_S_contig19_5569_1)

2. beta-D-Glucose 6-phosphate ketol-isomerase
   α-D-glucose 6-phosphate <-> β-D-fructofuranose 6-phosphate  (cytosol)
   Genes: (Ecto_sp6_S_contig276_8315_1 and Ecto_sp6_S_contig8_16970_1) or (Ecto_sp6_S_contig145_3831_1 and Ecto_sp6_S_contig291_8710_1) or (Ecto_sp6_S_contig171_5008_1) or (Ecto_sp6_S_contig8_17175_1) or (Ecto_sp6_S_contig171_5008_1 and Ecto_sp6_S_contig291_8710_1 and Ecto_sp6_S_contig145_3831_1) or (Ecto_sp6_S_contig145_3831_1) or (Ecto_sp6_S_contig291_8710_1) or (Ecto_sp6_S_contig291_8709_1)

3. D-fructose-6-phosphate amidotransferase
   β-D-fructofuranose 6-phosphate + L-glutamine <-> D-glucosamine 6-phosphate + L-glutamate  (cytosol)
   Genes: (Ecto_sp6_S_contig47_12760_1) or (Ecto_sp6_S_contig97_18692_1) or (Ecto_sp6_S_contig13_2650_1) or (Ecto_sp6_S_contig13_2650_1 and Ecto_sp6_S_contig47_12760_1) or (Ecto_sp6_S_contig65_15435_1)

4. N-Acetyl-D-glucosamine 1-phosphate 1,6-phosphomutase
   N-acetyl-D-glucosamine 6-phosphate <-> N-acetyl-α-D-glucosamine 1-phosphate  (cytosol)
   Genes: (Ecto_sp6_S_contig89_17935_1 and Ecto_sp6_S_contig89_17964_1 and Ecto_sp6_S_contig89_17970_1 and Ecto_sp6_S_contig89_17937_1 and Ecto_sp6_S_contig89_17929_1) or (Ecto_sp6_S_contig41_11895_1) or (Ecto_sp6_S_contig89_17928_1) or (Ecto_sp6_S_contig89_17970_1) or (Ecto_sp6_S_contig89_17937_1) or (Ecto_sp6_S_contig89_17935_1) or (Ecto_sp6_S_contig41_11919_1) or (Ecto_sp6_S_contig41_11911_1) or (Ecto_sp6_S_contig89_17929_1)

5. UTP:N-acetyl-alpha-D-glucosamine-1-phosphate uridylyltransferase
   UTP + N-acetyl-α-D-glucosamine 1-phosphate + H+ -> UDP-N-acetyl-α-D-glucosamine + diphosphate  (cytosol)
   Genes: (Ecto_sp6_S_contig6_14558_1) or (Ecto_sp6_S_contig98_18805_1) or (Ecto_sp6_S_contig280_8506_1 and Ecto_sp6_S_contig173_5026_1) or (Ecto_sp6_S_contig67_15583_1) or (Ecto_sp6_S_contig156_4303_1) or (Ecto_sp6_S_contig280_8506_1 and Ecto_sp6_S_contig173_5026_1 and Ecto_sp6_S_contig6_14558_1) or (Ecto_sp6_S_contig20_6110_1) or (Ecto_sp6_S_contig280_8506_1)

Subsystem: UDP-N-acetyl-D-glucosamine biosynthesis II